One subsystem of AGORA 1.03 Bacteroides fragilis 3_1_12, a genome-scale metabolic model of Bacteroides fragilis 3_1_12: 40 reactions and 26 genes.

- 45 D-alanine + 45 ATP + Prenol-45n teichoic acid → 45 AMP + 45 H2O + 45 Diphosphate + Prenol-45n teichoic acid-alanine substituted in the cytosol. D-alanine-polyphosphoribitol ligase, encoded by 457424.5.peg.3323.
- Acetyl-CoA + D-Glucosamine 1-phosphate → N-Acetyl-D-glucosamine 1-phosphate + CoA + H+ in the cytosol. glucosamine-1-phosphate N-acetyltransferase (EC 2.3.1.157, 2.3.1.4), encoded by 457424.5.peg.1641.
- ATP + Ammonium + Undecaprenyl-diphospho-N-acetylmuramoyl-(N-acetylglucosamine)-L-alanyl-D-glutamyl-L-lysyl-D-alanyl-D-alanine → ADP + H+ + phosphate + Undecaprenyl-diphospho-N-acetylmuramoyl-(N-acetylglucosamine)-L-alanyl-D-glutaminyl-L-lysyl-D-alanyl-D-alanine in the cytosol. glutamine synthetase (uaaAgld) (EC 6.3.1.2), encoded by 457424.5.peg.1263.
- D-Glucosamine 1-phosphate ⇌ D-Glucosamine 6-phosphate in the cytosol. phosphoglucosamine mutase (EC 5.4.2.10), encoded by 457424.5.peg.3654.
- Prenol-45n teichoic acid + 45 UDPglucose ⇌ 45 H+ + Prenol-45n teichoic acid-glucose substituted + 45 UDP in the cytosol. Polyglycerol-phosphate alpha-glucosyltransferase, encoded by 457424.5.peg.216.
- dTDP-4-dehydro-6-deoxy-alpha-D-glucose(2-) → dTDP-4-dehydro-6-deoxy-L-mannose(2-) in the cytosol. DTDP-4-Dehydrorhamnose 3, 5-Epimerase (EC 5.1.3.13), encoded by 457424.5.peg.1347 or 457424.5.peg.3864.
- Myristoyllipoteichoic acid (n=24), linked, unsubstituted + 24 UDPglucose ⇌ 24 H+ + Myristoyllipoteichoic acid (n=24), linked, glucose substituted + 24 UDP in the cytosol. Myristoyl-lipoteichoic acid synthesis n=24 linked glucose substituted, encoded by 457424.5.peg.216.
- Palmitoyllipoteichoic acid (n=24), linked, unsubstituted + 24 UDPglucose ⇌ 24 H+ + Palmitoyllipoteichoic acid (n=24), linked, glucose substituted + 24 UDP in the cytosol. Palmitoyl-lipoteichoic acid synthesis n=24 linked glucose substituted, encoded by 457424.5.peg.216.
- Stearoyllipoteichoic acid (n=24), linked, unsubstituted + 24 UDPglucose ⇌ 24 H+ + Stearoyllipoteichoic acid (n=24), linked, glucose substituted + 24 UDP in the cytosol. Stearoyl-lipoteichoic acsd synthesis n=24 linked glucose substituted, encoded by 457424.5.peg.216.
- Anteisopentadecanoyllipoteichoic acid (n=24), linked, unsubstituted + 24 UDPglucose ⇌ Anteisopentadecanoyllipoteichoic acid (n=24), linked, glucose substituted + 24 H+ + 24 UDP in the cytosol. Anteisopentadecanoyl-lipoteichoic acid synthesis n=24 linked glucose substituted, encoded by 457424.5.peg.216.
- Anteisoheptadecanoyllipoteichoic acid (n=24), linked, unsubstituted + 24 UDPglucose ⇌ Anteisoheptadecanoyllipoteichoic acid (n=24), linked, glucose substituted + 24 H+ + 24 UDP in the cytosol. Anteisoheptadecanoyl-lipoteichoic acid synthesis n=24 linked glucose substituted, encoded by 457424.5.peg.216.
- Isotetradecanoyllipoteichoic acid (n=24), linked, unsubstituted + 24 UDPglucose ⇌ 24 H+ + Isotetradecanoyllipoteichoic acid (n=24), linked, glucose substituted + 24 UDP in the cytosol. Isotetradecanoyl-lipoteichoic acid synthesis n=24 linked glucose substituted, encoded by 457424.5.peg.216.
- Isopentadecanoyllipoteichoic acid (n=24), linked, unsubstituted + 24 UDPglucose ⇌ 24 H+ + Isopentadecanoyllipoteichoic acid (n=24), linked, glucose substituted + 24 UDP in the cytosol. Isopentadecanoyl-lipoteichoic acid synthesis n=24 linked glucose substituted, encoded by 457424.5.peg.216.
- Isohexadecanoyllipoteichoic acid (n=24), linked, unsubstituted + 24 UDPglucose ⇌ 24 H+ + Isohexadecanoyllipoteichoic acid (n=24), linked, glucose substituted + 24 UDP in the cytosol. Isohexadecanoyl-lipoteichoic acid synthesis n=24 linked glucose substituted, encoded by 457424.5.peg.216.
- Isoheptadecanoyllipoteichoic acid (n=24), linked, unsubstituted + 24 UDPglucose ⇌ 24 H+ + Isoheptadecanoyllipoteichoic acid (n=24), linked, glucose substituted + 24 UDP in the cytosol. Isoheptadecanoyl-lipoteichoic acid synthesis n=24 linked glucose substituted, encoded by 457424.5.peg.216.
- Myristoyllipoteichoic acid (n=24), linked, unsubstituted + 24 UDP-N-acetyl-alpha-D-glucosamine(2-) ⇌ 24 H+ + Myristoyllipoteichoic acid (n=24), linked, N-acetyl-D-glucosamine + 24 UDP in the cytosol. myristoyl-lipoteichoic acid synthesis (n=24), linked, N-acetylglucosamine substituted, encoded by 457424.5.peg.1526 or 457424.5.peg.1995 or 457424.5.peg.220 or 457424.5.peg.3667 or 457424.5.peg.3878 or 457424.5.peg.481 or 457424.5.peg.498.
- Palmitoyllipoteichoic acid (n=24), linked, unsubstituted + 24 UDP-N-acetyl-alpha-D-glucosamine(2-) ⇌ 24 H+ + Palmitoyllipoteichoic acid (n=24), linked, N-acetyl-D-glucosamine + 24 UDP in the cytosol. palmitoyl-lipoteichoic acid synthesis (n=24), linked, N-acetylglucosamine substituted, encoded by 457424.5.peg.1526 or 457424.5.peg.1995 or 457424.5.peg.220 or 457424.5.peg.3667 or 457424.5.peg.3878 or 457424.5.peg.481 or 457424.5.peg.498.
- Stearoyllipoteichoic acid (n=24), linked, unsubstituted + 24 UDP-N-acetyl-alpha-D-glucosamine(2-) ⇌ 24 H+ + Stearoyllipoteichoic acid (n=24), linked, N-acetyl-D-glucosamine + 24 UDP in the cytosol. stearoyl-lipoteichoic acid synthesis (n=24), linked, N-acetylglucosamine substituted, encoded by 457424.5.peg.1526 or 457424.5.peg.1995 or 457424.5.peg.220 or 457424.5.peg.3667 or 457424.5.peg.3878 or 457424.5.peg.481 or 457424.5.peg.498.
- Anteisopentadecanoyllipoteichoic acid (n=24), linked, unsubstituted + 24 UDP-N-acetyl-alpha-D-glucosamine(2-) ⇌ Anteisopentadecanoyllipoteichoic acid (n=24), linked, N-acetyl-D-glucosamine + 24 H+ + 24 UDP in the cytosol. anteisopentadecanoyl-lipoteichoic acid synthesis (n=24), linked, N-acetylglucosamine substituted, encoded by 457424.5.peg.1526 or 457424.5.peg.1995 or 457424.5.peg.220 or 457424.5.peg.3667 or 457424.5.peg.3878 or 457424.5.peg.481 or 457424.5.peg.498.
- Anteisoheptadecanoyllipoteichoic acid (n=24), linked, unsubstituted + 24 UDP-N-acetyl-alpha-D-glucosamine(2-) ⇌ Anteisoheptadecanoyllipoteichoic acid (n=24), linked, N-acetyl-D-glucosamine + 24 H+ + 24 UDP in the cytosol. anteisoheptadecanoyl-lipoteichoic acid synthesis (n=24), linked, N-acetylglucosamine substituted, encoded by 457424.5.peg.1526 or 457424.5.peg.1995 or 457424.5.peg.220 or 457424.5.peg.3667 or 457424.5.peg.3878 or 457424.5.peg.481 or 457424.5.peg.498.
- Isotetradecanoyllipoteichoic acid (n=24), linked, unsubstituted + 24 UDP-N-acetyl-alpha-D-glucosamine(2-) ⇌ 24 H+ + Isotetradecanoyllipoteichoic acid (n=24), linked, N-acetyl-D-glucosamine + 24 UDP in the cytosol. isotetradecanoyl-lipoteichoic acid synthesis (n=24), linked, N-acetylglucosamine substituted, encoded by 457424.5.peg.1526 or 457424.5.peg.1995 or 457424.5.peg.220 or 457424.5.peg.3667 or 457424.5.peg.3878 or 457424.5.peg.481 or 457424.5.peg.498.
- Isopentadecanoyllipoteichoic acid (n=24), linked, unsubstituted + 24 UDP-N-acetyl-alpha-D-glucosamine(2-) ⇌ 24 H+ + Isopentadecanoyllipoteichoic acid (n=24), linked, N-acetyl-D-glucosamine + 24 UDP in the cytosol. isopentadecanoyl-lipoteichoic acid synthesis (n=24), linked, N-acetylglucosamine substituted, encoded by 457424.5.peg.1526 or 457424.5.peg.1995 or 457424.5.peg.220 or 457424.5.peg.3667 or 457424.5.peg.3878 or 457424.5.peg.481 or 457424.5.peg.498.
- Isohexadecanoyllipoteichoic acid (n=24), linked, unsubstituted + 24 UDP-N-acetyl-alpha-D-glucosamine(2-) ⇌ 24 H+ + Isohexadecanoyllipoteichoic acid (n=24), linked, N-acetyl-D-glucosamine + 24 UDP in the cytosol. isohexadecanoyl-lipoteichoic acid synthesis (n=24), linked, N-acetylglucosamine substituted, encoded by 457424.5.peg.1526 or 457424.5.peg.1995 or 457424.5.peg.220 or 457424.5.peg.3667 or 457424.5.peg.3878 or 457424.5.peg.481 or 457424.5.peg.498.
- Isoheptadecanoyllipoteichoic acid (n=24), linked, unsubstituted + 24 UDP-N-acetyl-alpha-D-glucosamine(2-) ⇌ 24 H+ + Isoheptadecanoyllipoteichoic acid (n=24), linked, N-acetyl-D-glucosamine + 24 UDP in the cytosol. isoheptadecanoyl-lipoteichoic acid synthesis (n=24), linked, N-acetylglucosamine substituted, encoded by 457424.5.peg.1526 or 457424.5.peg.1995 or 457424.5.peg.220 or 457424.5.peg.3667 or 457424.5.peg.3878 or 457424.5.peg.481 or 457424.5.peg.498.
- H+ + NADPH + UDP-N-acetyl-3-O-(1-carboxyvinyl)-D-glucosamine → NADP+ + UDP-N-acetylmuramate in the cytosol. UDP-N-acetylenolpyruvoylglucosamine reductase (EC 1.3.1.98), encoded by 457424.5.peg.3002.
- L-alanine + ATP + UDP-N-acetylmuramate → ADP + H+ + phosphate + UDP-N-acetylmuramoyl-L-alanine in the cytosol. UDP-N-acetylmuramoyl-L-alanine synthetase (EC 6.3.2.8), encoded by 457424.5.peg.2644.
- ATP + D-Glutamate + UDP-N-acetylmuramoyl-L-alanine → ADP + H+ + phosphate + UDP-N-acetylmuramoyl-L-alanyl-D-glutamate in the cytosol. UDP-N-acetylmuramoyl-L-alanyl-D-glutamate synthetase (EC 6.3.2.9), encoded by 457424.5.peg.2641.
- meso-2,6-Diaminoheptanedioate + ATP + UDP-N-acetylmuramoyl-L-alanyl-D-glutamate → ADP + H+ + phosphate + UDP-N-acetylmuramoyl-L-alanyl-D-gamma-glutamyl-meso-2,6-diaminopimelate in the cytosol. UDP-N-acetylmuramoyl-L-alanyl-D-glutamyl-meso-2,6-diaminopimelate synthetase (EC 6.3.2.13), encoded by 457424.5.peg.2639.
- D-Alanyl-D-alanine + ATP + UDP-N-acetylmuramoyl-L-alanyl-D-gamma-glutamyl-meso-2,6-diaminopimelate → ADP + H+ + phosphate + UDP-N-acetylmuramoyl-L-alanyl-D-glutamyl-meso-2,6-diaminopimeloyl-D-alanyl-D-alanine in the cytosol. UDP-N-acetylmuramoyl-L-alanyl-D-glutamyl-meso-2,6-diaminopimeloyl-D-alanyl-D-alanine synthetase (EC 6.3.2.10), encoded by 457424.5.peg.1796 and 457424.5.peg.2522.
- Undecaprenyl phosphate + UDP-N-acetylmuramoyl-L-alanyl-D-glutamyl-meso-2,6-diaminopimeloyl-D-alanyl-D-alanine → Undecaprenyl-diphospho-N-acetylmuramoyl-L-alanyl-D-glutamyl-meso-2,6-diaminopimeloyl-D-alanyl-D-alanine + UMP in the cytosol. phospho-N-acetylmuramoyl-pentapeptide-transferase (meso-2,6-diaminopimelate) (EC 2.7.8.13), encoded by 457424.5.peg.2640.
- UDP-N-acetyl-alpha-D-glucosamine(2-) + Undecaprenyl-diphospho-N-acetylmuramoyl-L-alanyl-D-glutamyl-meso-2,6-diaminopimeloyl-D-alanyl-D-alanine → H+ + Undecaprenyl-diphospho-N-acetylmuramoyl-(N-acetylglucosamine)-L-ala-D-glu-meso-2,6-diaminopimeloyl-D-ala-D-ala + UDP in the cytosol. UDP-N-acetylglucosamine-N-acetylmuramyl-(pentapeptide)pyrophosphoryl-undecaprenol N-acetylglucosamine transferase (EC 2.4.1.227), encoded by 457424.5.peg.2643.
- ATP + Ammonium + Undecaprenyl-diphospho-N-acetylmuramoyl-(N-acetylglucosamine)-L-ala-D-glu-meso-2,6-diaminopimeloyl-D-ala-D-ala → ADP + H+ + phosphate + Undecaprenyl-diphospho-N-acetylmuramoyl-(N-acetylglucosamine)-L-alanyl-D-glutaminyl-meso-2,6-diaminopimeloyl-D-alanyl-D-alanine in the cytosol. glutamine synthetase (uaagmda) (EC 6.3.1.2), encoded by 457424.5.peg.1263.
- Peptidoglycan polymer (n-1 subunits) + H+ + Undecaprenyl-diphospho-N-acetylmuramoyl-(N-acetylglucosamine)-L-ala-D-glu-meso-2,6-diaminopimeloyl-D-ala-D-ala → Peptidoglycan polymer (n subunits) + CO2 + Undecaprenyl diphosphate in the cytosol. Peptidoglycan subunit synthesis, encoded by 457424.5.peg.2196.
- H2O + Undecaprenyl diphosphate → H+ + phosphate + Undecaprenyl phosphate in the cytosol. undecaprenyl-diphosphatase, encoded by 457424.5.peg.2869.
- UDP-N-acetyl-alpha-D-glucosamine(2-) + Undecaprenyl phosphate → UMP + Undecaprenyl diphospho N-acetyl-glucosamine in the cytosol. UDP-N-acetylglucosamine:undecaprenylphosphate N-acetylglucosamine -1-phosphate transferase, encoded by 457424.5.peg.1526 or 457424.5.peg.1995 or 457424.5.peg.220 or 457424.5.peg.3667 or 457424.5.peg.3878 or 457424.5.peg.481 or 457424.5.peg.498.
- UDP-N-acetylmuramoyl-L-alanyl-gamma-D-glutamyl-L-lysyl-D-alanyl-D-alanine + Undecaprenyl phosphate → Undecaprenyl-diphospho-N-acetylmuramoyl-L-alanyl-gamma-D-glutamyl-L-lysyl-D-alanyl-D-alanine + UMP in the cytosol. phospho-N-acetylmuramoyl-pentapeptide-transferase (gamma-glutamate) (EC 2.7.8.13), encoded by 457424.5.peg.2640.
- Undecaprenyl-diphospho-N-acetylmuramoyl-L-alanyl-gamma-D-glutamyl-L-lysyl-D-alanyl-D-alanine + UDP-N-acetyl-alpha-D-glucosamine(2-) → H+ + Undecaprenyl-diphospho-N-acetylmuramoyl-(N-acetylglucosamine)-L-alanyl-gamma-D-glutamyl-L-lysyl-D-alanyl-D-alanine + UDP in the cytosol. UDP-N-acetylglucosamine-N-acetylmuramyl-(pentapeptide)pyrophosphoryl-undecaprenol N-acetylglucosamine transferase (EC 2.4.1.227), encoded by 457424.5.peg.2643.
- ATP + Ammonium + Undecaprenyl-diphospho-N-acetylmuramoyl-(N-acetylglucosamine)-L-alanyl-gamma-D-glutamyl-L-lysyl-D-alanyl-D-alanine → ADP + H+ + phosphate + Undecaprenyl-diphospho-N-acetylmuramoyl-(N-acetylglucosamine)-L-alanyl-D-isoglutaminyl-L-lysyl-D-alanyl-D-alanine in the cytosol. glutamine synthetase (uaaGgla) (EC 6.3.1.2, 6.3.5.-), encoded by 457424.5.peg.1263.
- Farnesyl diphosphate + 8 Isopentenyl diphosphate → 8 Diphosphate + Undecaprenyl diphosphate in the cytosol. Undecaprenyl diphosphate synthase (EC 2.5.1, 2.5.1.31, 2.5.1.), no gene assigned.
- 2-Octaprenyl-6-methoxy-1,4-benzoquinone + S-Adenosyl-L-methionine → 2-Octaprenyl-3-methyl-6-methoxy-1,4-benzoquinone + S-Adenosyl-L-homocysteine + H+ in the cytosol. URFGTT (EC 2.1.1.163, 2.1.1.201), encoded by 457424.5.peg.1816 or 457424.5.peg.2284.

Subsystem: Cell wall biosynthesis